L-isoleucine biosynthesis II in an organism or community that the file does not name
Subsystem of IAI1 (PaulineGHG/aucomana), a genome-scale metabolic model of an organism or community that the file does not name. It holds 3 reactions and 8 genes.

1. 2-aceto-2-hydroxy-butyrate synthase (ACETOOHBUTSYN-RXN)
   H+ + pyruvate + 2-oxobutanoate → (S)-2-aceto-2-hydroxybutanoate + CO2  (cytosol)
   Genes: (ECIAI1_3846) or (ECIAI1_3847) or (ECIAI1_0078) or (ECIAI1_3956) or (ECIAI1_3955) or (ECIAI1_0077)

2. branched-chain amino-acid aminotransferase (BRANCHED-CHAINAMINOTRANSFERILEU-RXN)
   L-isoleucine + 2-oxoglutarate ⇌ L-glutamate + (3S)-3-methyl-2-oxopentanoate  (cytosol)
   Genes: ECIAI1_3957

3. 2,3-Dihydroxy-3-methylvalerate dehydratase (DIHYDROXYMETVALDEHYDRAT-RXN)
   (R)-2,3-dihydroxy-3-methylpentanoate → H2O + (3S)-3-methyl-2-oxopentanoate  (cytosol)
   Genes: ECIAI1_3958

Genes: ECIAI1_3846, ECIAI1_3847, ECIAI1_0078, ECIAI1_3956, ECIAI1_3955, ECIAI1_0077, ECIAI1_3957, ECIAI1_3958